A KEGG organism pathway
Organism: Rhodococcus sp. p52 (Prokaryotes > Bacteria > Actinomycetota > Rhodococcus)
The steps and any description are KEGG's general ones. This genome's genes are matched to them by orthology.
Only part of this genome's gene assignments is listed here.

[Genes]
  IM25_10880: dihydrofolate reductase [K00287; EC 1.5.1.3]
  IM25_17910: methionine synthase [K00548; EC 2.1.1.13]
  IM25_10875: thymidylate synthase [K00560; EC 2.1.1.45]
  IM25_11625: serine hydroxymethyltransferase [K00600; EC 2.1.2.1]
  IM25_11100: 5-formyltetrahydrofolate cyclo-ligase [K01934; EC 6.3.3.2]

This pathway is Folate transport and metabolism - Rhodococcus sp. p52.
KEGG pathway rhq04981
Class: Organismal Systems > Digestive system
